beta-Alanine metabolism in Nocardiopsis dassonvillei subsp. dassonvillei DSM 43111
Subsystem of KBase model GCF_000092985.1, a genome-scale metabolic model of Nocardiopsis dassonvillei subsp. dassonvillei DSM 43111. It holds 5 reactions and 21 genes.
The model file names no subsystems; reactions are grouped by the subsystem or pathway that their identifiers have in BiGG, VMH, KEGG or MetaCyc, so a group may be only a fragment of its pathway.

1. 3-Oxopropanoate:NAD+ oxidoreductase (decarboxylating, CoA-acetylating) (rxn00501_c0), EC 1.2.1.18, 1.2.1.27
   NAD + CoA + 3-Oxopropanoate <-> NADH + CO2 + Acetyl-CoA  (cytosol)
   Genes: NDAS_RS18170
   KEGG R00705

2. 3-Hydroxypropionyl-CoA hydro-lyase (rxn02181_c0), EC 4.2.1.116, 4.2.1.17
   3-Hydroxypropanoyl-CoA <-> H2O + Acrylyl-CoA  (cytosol)
   Genes: NDAS_RS13815 and NDAS_RS05270 and NDAS_RS08615 and NDAS_RS12290 and NDAS_RS22100 and NDAS_RS13995 and NDAS_RS01290 and NDAS_RS08620 and NDAS_RS06210 and NDAS_RS25540 and NDAS_RS12280
   KEGG R03045

3. L-aspartate 1-carboxy-lyase (beta-alanine-forming) (rxn00346_c0), EC 4.1.1.11, 4.1.1.15
   L-Aspartate + H+ -> CO2 + beta-Alanine  (cytosol)
   Genes: NDAS_RS07555
   KEGG R00489

4. 3-aminopropanal:NAD+ oxidoreductase (rxn00653_c0), EC 1.2.1.-, 1.2.1.19, 1.2.1.3
   NADH + 2 H+ + beta-Alanine <-> H2O + NAD + 3-Aminopropanal  (cytosol)
   Genes: NDAS_RS06640 and NDAS_RS16035 and NDAS_RS01335 and NDAS_RS24115 and NDAS_RS16040 and NDAS_RS16890 and NDAS_RS09550
   KEGG R00904

5. (R)-Pantoate:beta-alanine ligase (AMP-forming) (rxn01791_c0), EC 6.3.2.1
   ATP + beta-Alanine + Pantoate -> PPi + AMP + 2 H+ + PAN  (cytosol)
   Genes: NDAS_RS24620
   KEGG R02473